One subsystem of SRR9275399.asm1 (Gibbons-Lab/2021_microbiome_course_data), a genome-scale metabolic model of an organism or community that the file does not name: 13 reactions and 6 genes.
The model file names no subsystems; reactions are grouped by the subsystem or pathway that their identifiers have in BiGG, VMH, KEGG or MetaCyc, so a group may be only a fragment of its pathway.

reaction | equation | compartment | EC | gene rule | PMID
N-Acetylneuraminate pyruvate-lyase | N-Acetyl-D-mannosamine + H2O + Phosphoenolpyruvate ⇌ N-Acetylneuraminate + Phosphate | cytosol | 2.5.1.56 | k79_230_12 | -
Murein D,D-carboxypeptidase (murein5p3p) (periplasm) | H2O + Two linked disacharide pentapeptide and tripeptide murein units (uncrosslinked, middle of chain) → D-Alanine + Two linked disacharide tetrapeptide and tripeptide murein units (uncrosslinked, middle of chain) | periplasm | 3.4.16.4 | k79_241_9 | -
Murein L,D-carboxypeptidase (murein4p3p) (periplasm) | H2O + Two linked disacharide tetrapeptide and tripeptide murein units (uncrosslinked, middle of chain) → D-Alanine + Two linked disacharide tripeptide murein units (uncrosslinked, middle of chain) | periplasm | 3.4.17.13 | - | -
Murein polymerizing transglycosylase | 2 Undecaprenyl-diphospho-N-acetylmuramoyl-(N-acetylglucosamine)-L-ala-D-glu-meso-2,6-diaminopimeloyl-D-ala-D-ala [cytosol] → 2 H+ [cytosol] + Two linked disacharide pentapeptide murein units (uncrosslinked, middle of chain) [periplasm] + 2 Undecaprenyl diphosphate [cytosol] | several | - | k79_147_12 or k79_217_126 or k79_219_70 or (k79_147_12 and k79_219_70) or (k79_217_126 and k79_219_70) | -
Murein crosslinking transpeptidase 1A:(A2pm->D-ala) (periplasm) | Two linked disacharide pentapeptide murein units (uncrosslinked, middle of chain) → D-Alanine + Two disacharide linked murein units, pentapeptide crosslinked tetrapeptide (A2pm->D-ala) (middle of chain) | periplasm | - | k79_120_2 or k79_147_12 or k79_217_126 or (k79_120_2 and k79_147_12) or (k79_120_2 and k79_217_126) | -
Murein D,D-carboxypeptidase (murein5px4p) (periplasm) | H2O + Two disacharide linked murein units, pentapeptide crosslinked tetrapeptide (A2pm->D-ala) (middle of chain) → D-Alanine + Two disacharide linked murein units, tetrapeptide corsslinked tetrapeptide (A2pm->D-ala) (middle of chain) | periplasm | 3.4.16.4 | k79_241_9 | -
Murein crosslinking transpeptidase 1B:(A2pm->A2pm) (periplasm) | Two linked disacharide pentapeptide murein units (uncrosslinked, middle of chain) → D-Alanyl-D-alanine + Two disacharide linked murein units, pentapeptide corsslinked tripeptide (A2pm->A2pm) (middle of chain) | periplasm | - | k79_120_2 or k79_147_12 or k79_217_126 | -
Murein D,D-carboxypeptidase (murein5p5p) (periplasm) | H2O + Two linked disacharide pentapeptide murein units (uncrosslinked, middle of chain) → D-Alanine + Two linked disacharide pentapeptide and tetrapeptide murein units (uncrosslinked, middle of chain) | periplasm | 3.4.16.4 | k79_241_9 | -
Murein D,D-carboxypeptidase (murein5p4p) (periplasm) | H2O + Two linked disacharide pentapeptide and tetrapeptide murein units (uncrosslinked, middle of chain) → D-Alanine + Two linked disacharide tetrapeptide murein units (uncrosslinked, middle of chain) | periplasm | 3.4.16.4 | k79_241_9 | -
Murein L,D-carboxypeptidase (murein4p4p) (periplasm) | H2O + Two linked disacharide tetrapeptide murein units (uncrosslinked, middle of chain) → D-Alanine + Two linked disacharide tetrapeptide and tripeptide murein units (uncrosslinked, middle of chain) | periplasm | 3.4.17.13 | - | -
Murein polymerizing transglycosylase 2 (three linked units) | Two linked disacharide pentapeptide murein units (uncrosslinked, middle of chain) [periplasm] + Undecaprenyl-diphospho-N-acetylmuramoyl-(N-acetylglucosamine)-L-ala-D-glu-meso-2,6-diaminopimeloyl-D-ala-D-ala [cytosol] → H+ [cytosol] + Three linked disacharide pentapeptide murein units (uncrosslinked, middle of chain) [periplasm] + Undecaprenyl diphosphate [cytosol] | several | - | k79_147_12 or k79_217_126 or k79_219_70 or (k79_147_12 and k79_219_70) or (k79_217_126 and k79_219_70) | -
Murein crosslinking transpeptidase 1A:(A2pm->D-ala) (periplasm) | Three linked disacharide pentapeptide murein units (uncrosslinked, middle of chain) → 2 D-Alanine + Three disacharide linked murein units (pentapeptide crosslinked tetrapeptide (A2pm->D-ala) tetrapeptide corsslinked tetrapeptide (A2pm->D-ala)) (middle of chain) | periplasm | - | k79_120_2 or k79_147_12 or k79_217_126 or (k79_120_2 and k79_147_12) or (k79_120_2 and k79_217_126) | -
Murein D,D-carboxypeptidase (murein5px4px4p) (periplasm) | H2O + Three disacharide linked murein units (pentapeptide crosslinked tetrapeptide (A2pm->D-ala) tetrapeptide corsslinked tetrapeptide (A2pm->D-ala)) (middle of chain) → D-Alanine + Three disacharide linked murein units (tetrapeptide crosslinked tetrapeptide (A2pm->D-ala) & tetrapeptide corsslinked tetrapeptide (A2pm->D-ala)) (middle of chain) | periplasm | 3.4.16.4 | k79_241_9 | -

Genes: k79_230_12, k79_120_2, k79_147_12, k79_217_126, k79_241_9, k79_219_70

Subsystem: Murein Biosynthesis